One subsystem of 585528.11 (emmamglass/bacterialvaginosis_interactions), a genome-scale metabolic model of Gardnerella vaginalis ATCC 14018 = JCM 11026: 34 reactions and 34 genes.
The model file names no subsystems; reactions are grouped by the subsystem or pathway that their identifiers have in BiGG, VMH, KEGG or MetaCyc, so a group may be only a fragment of its pathway.
The model names genes by KEGG entries, such as gvg:HMPREF0421_20759. These are probably homologs, not this organism's own genes.

- Orotidylic acid + H+ -> CO2 + UMP in the cytosol. ODCase (EC 4.1.1.23), encoded by gvg:HMPREF0421_20759 or gvg:HMPREF0421_20750.
- H2O + UMP -> Phosphate + Uridine in the cytosol. Rxnqt-4150 (EC 3.1.3.5), encoded by bih:BIP78_1623.
- Uridine + Phosphate <-> Uracil + Ribose 1-phosphate in the cytosol. Uridine:Phosphate Alpha-D-Ribosyltransferase (EC 2.4.2.2, 2.4.2.3), encoded by psyt:DSAG12_03462.
- Uracil + PRPP -> PPi + H+ + UMP in the cytosol. UMP diphosphorylase (EC 2.4.2.9), encoded by gvg:HMPREF0421_20089.
- ATP + H+ + UMP <-> ADP + UDP in the cytosol. Ump Kinase (EC 2.7.4.14, 2.7.4.22, 2.7.4.4), encoded by gvg:HMPREF0421_20809 or ske:Sked_19860.
- Deoxyuridine + Phosphate <-> Uracil + deoxyribose-1-phosphate in the cytosol. deoxyuridine:orthophosphate 2-deoxy-D-ribosyltransferase (EC 2.4.2.1, 2.4.2.23, 2.4.2.3), encoded by psyt:DSAG12_03462.
- Pseudouridine + ATP <-> Pseudouridine 5'-phosphate + ADP + H+ in the cytosol. ATP:pseudouridine 5'-phosphotransferase (EC 2.7.1.83), encoded by gvg:HMPREF0421_21148.
- PPi + H+ + Orotidylic acid <-> Orotate + PRPP in the cytosol. OPRT (EC 2.4.2.10), encoded by bla:BLA_0674 or gvg:HMPREF0421_20753.
- S-Dihydroorotate + Chinone <-> Quinol + Orotate in the cytosol. (S)-dihydroorotate:quinone oxidoreductase (EC 1.3.5.2), encoded by gvg:HMPREF0421_20395.
- NAD + S-Dihydroorotate <-> NADH + H+ + Orotate in the cytosol. (S)-Dihydroorotate:Nad+ Oxidoreductase (EC 1.3.1.14, 1.3.3.2), encoded by gvg:HMPREF0421_20752.
- dCTP + H2O + H+ <-> NH3 + dUTP in the cytosol. Dctp Deaminase (EC 3.5.4.13), encoded by gvg:HMPREF0421_20194.
- dUTP + H2O -> PPi + 2 H+ + dUMP in the cytosol. Dutp Pyrophosphatase (EC 3.6.1.19, 3.6.1.23), encoded by gvg:HMPREF0421_20398 or hadh:FRZ61_49710 or gvg:HMPREF0421_20624 or cst:CLOST_0588.
- dUMP + ATP + H+ <-> ADP + dUDP in the cytosol. ATP:dUMP phosphotransferase (EC 2.7.4.4, 2.7.4.9), encoded by gvg:HMPREF0421_20269.
- UDP + trdrd <-> H2O + dUDP + trdox in the cytosol. 2'-Deoxyuridine 5'-diphosphate:oxidized-thioredoxin (EC 1.17.4.1), encoded by mev:Metev_0772 or gvg:HMPREF0421_21333 or gvg:HMPREF0421_21332.
- ATP + dUDP <-> ADP + dUTP in the cytosol. Atp:Dudp Phosphotransferase (EC 2.7.4.6), no gene assigned.
- CDP + trdrd <-> dCDP + H2O + trdox in the cytosol. 2'-Deoxycytidine diphosphate:oxidized-thioredoxin 2'-oxidoreductase (EC 1.17.4.1), encoded by mev:Metev_0772 or gvg:HMPREF0421_21333 or gvg:HMPREF0421_21332.
- ATP + H+ + dCMP <-> ADP + dCDP in the cytosol. Cytidylate Kinase (EC 2.7.4.14, 2.7.4.25), encoded by ske:Sked_19860.
- NADPH + H+ + trdox <-> NADP + trdrd in the cytosol. Thioredoxin Reductase (Nadph) (EC 1.6.4.5, 1.8.1.9), encoded by gvg:HMPREF0421_20118 or tvo:TVG1183005 or cmr:Cycma_1744 or tsm:ASU32_13775.
- 5-10-Methylenetetrahydrofolate + dUMP -> Dihydrofolate + dTMP in the cytosol. 5,10-Methylenetetrahydrofolate:dUMP C-methyltransferase (EC 2.1.1.45), encoded by gvg:HMPREF0421_20547.
- dTMP + ATP + H+ <-> dTDP + ADP in the cytosol. Thymidylate Kinase (EC 2.7.4.12, 2.7.4.13, 2.7.4.9), encoded by gvg:HMPREF0421_20269.
- ATP + dTDP <-> TTP + ADP in the cytosol. Atp:Dtdp Phosphotransferase (EC 2.7.4.6), no gene assigned.
- H2O + dTMP -> Thymidine + Phosphate in the cytosol. 5'-nucleotidase (dTMP) (EC 3.1.3.35, 3.1.3.5), encoded by bih:BIP78_1623.
- H2O + dUMP -> Phosphate + Deoxyuridine in the cytosol. 5'-Nucleotidase (Dump) (EC 3.1.3.5), encoded by bih:BIP78_1623.
- dCMP + H2O -> Deoxycytidine + Phosphate in the cytosol. 5'-Nucleotidase (Dcmp) (EC 3.1.3.-, 3.1.3.5), encoded by bih:BIP78_1623.
- H2O + CMP -> Cytidine + Phosphate in the cytosol. Cytidine-5'-Monophosphate Phosphohydrolase (EC 3.1.3.5, 3.1.3.91), encoded by bih:BIP78_1623.
- H2O + CMP <-> Cytosine + alpha-D-Ribose 5-phosphate in the cytosol. Cytidine-5'-Monophosphate Phosphoribohydrolase (EC 3.2.2.10), encoded by prag:EKN56_03970.
- H2O + 2 ATP + L-Glutamine + H2CO3 -> 2 ADP + Phosphate + L-Glutamate + 2 H+ + Carbamoylphosphate in the cytosol. CARBPSYN-RXN (EC 6.3.5.5), encoded by gvg:HMPREF0421_20757 or haxi:HAALTHF_04080n or gvg:HMPREF0421_20758.
- Carbamoylphosphate + L-Aspartate -> N-Carbamoyl-L-aspartate + Phosphate + H+ in the cytosol. ASPCARBTRANS-RXN (EC 2.1.3.2), encoded by gvg:HMPREF0421_20748.
- H+ + N-Carbamoyl-L-aspartate <-> H2O + S-Dihydroorotate in the cytosol. Dihydroorotase (EC 3.5.2.3), encoded by gvg:HMPREF0421_20749.
- UppppU + H2O -> UTP + H+ + UMP in the cytosol. P1,P4-Bis(5'-Uridyl)-Tetraphosphate Uridylohydrolase (EC 3.6.1.17), encoded by pas:Pars_2202.
- H2O + CTP + H+ <-> NH3 + UTP in the cytosol. CTP aminohydrolase (EC 3.5.4.13), encoded by gvg:HMPREF0421_20194.
- H2O + ATP + L-Glutamine + UTP -> ADP + Phosphate + L-Glutamate + CTP + 2 H+ in the cytosol. CTP synthase (EC 6.3.4.2), encoded by gvg:HMPREF0421_21084.
- ATP + NH3 + UTP -> ADP + Phosphate + CTP + 2 H+ in the cytosol. Utp:Ammonia Ligase (Adp-Forming) (EC 6.3.4.2), encoded by gvg:HMPREF0421_21084.
- ATP + CMP + H+ <-> ADP + CDP in the cytosol. Cytidylate Kinase (EC 2.7.4.14, 2.7.4.25), encoded by ske:Sked_19860.

Subsystem: Pyrimidine metabolism